One subsystem of AGORA2 Escherichia albertii KF1, a genome-scale metabolic model of Escherichia albertii KF1, version 2.01: 138 reactions and 19 genes (part 1 of 2).

1. 3-oxoacyl-[acyl-carrier-protein] synthase (n-C12:1), EC 2.3.1.41
   cis-dec-3-enoyl-[acyl-carrier protein] (n-C10:1) + proton + Malonyl-[acyl-carrier protein] => 3-oxo-cis-dodec-5-enoyl-[acyl-carrier protein] + acyl carrier protein + Carbon dioxide  (cytosol)

2. 3-oxoacyl-[acyl-carrier-protein] synthase (n-C16:1), EC 2.3.1.41
   proton + Malonyl-[acyl-carrier protein] + cis-tetradec-7-enoyl-[acyl-carrier protein] (n-C14:1) => 3-oxo-cis-palm-9-eoyl-[acyl-carrier protein] + acyl carrier protein + Carbon dioxide  (cytosol)

3. 3-oxoacyl-[acyl-carrier-protein] synthase (n-C18:1), EC 2.3.1.41
   proton + cis-hexadec-9-enoyl-[acyl-carrier protein] (n-C16:1) + Malonyl-[acyl-carrier protein] => 3-oxo-cis-vacc-11-enoyl-[acyl-carrier protein] + acyl carrier protein + Carbon dioxide  (cytosol)

4. 2-methylpropionyl-ACPmalonyl-[acyl-carrier-protein] C-acyltransferase (decarboxylating), EC 2.3.1.41
   2-methylpropionyl-ACP,isobutyryl-ACP + proton + Malonyl-[acyl-carrier protein] => 4-methyl-3-oxo-pentanoyl-ACP + acyl carrier protein + Carbon dioxide  (cytosol)
   Genes: g.214925.CDS.800 and g.214925.CDS.299

5. 4-methyl-3-oxo-pentanoyl-ACPNADP+ oxidoreductase, EC 1.1.1.100
   4-methyl-3-oxo-pentanoyl-ACP + proton + Nicotinamide adenine dinucleotide phosphate - reduced <=> 4-methyl-3-hydroxy-pentanoyl-ACP + Nicotinamide adenine dinucleotide phosphate  (cytosol)
   Genes: g.214925.CDS.3383 or g.214925.CDS.967 or g.214925.CDS.574 or g.214925.CDS.1526

6. 4-methyl-3-hydroxy-pentanoyl-ACP hydro-lyase, EC 4.2.1.59
   4-methyl-3-hydroxy-pentanoyl-ACP => 4-methyl-trans-pent-2-enoyl-ACP + Water  (cytosol)
   Genes: g.214925.CDS.1408

7. 4-methyl-trans-pent-2-enoyl-ACPNAD+ oxidoreductase (A-specific), EC 1.3.1.9
   4-methyl-trans-pent-2-enoyl-ACP + proton + Nicotinamide adenine dinucleotide - reduced => 4-methyl-pentanoyl-ACP + Nicotinamide adenine dinucleotide  (cytosol)
   Genes: g.214925.CDS.351

8. 4-methyl-pentanoyl-ACPmalonyl-[acyl-carrier-protein] C-acyltransferase (decarboxylating), EC 2.3.1.41
   4-methyl-pentanoyl-ACP + proton + Malonyl-[acyl-carrier protein] => 6-methyl-3-oxo-heptanoyl-ACP + acyl carrier protein + Carbon dioxide  (cytosol)
   Genes: g.214925.CDS.800 and g.214925.CDS.299

9. 6-methyl-3-oxo-heptanoyl-ACPNADP+ oxidoreductase, EC 1.1.1.100
   6-methyl-3-oxo-heptanoyl-ACP + proton + Nicotinamide adenine dinucleotide phosphate - reduced <=> 6-methyl-3-hydroxy-heptanoyl-ACP + Nicotinamide adenine dinucleotide phosphate  (cytosol)
   Genes: g.214925.CDS.574 or g.214925.CDS.3383 or g.214925.CDS.967 or g.214925.CDS.1526

10. 6-methyl-3-hydroxy-heptanoyl-ACP hydro-lyase, EC 4.2.1.59
   6-methyl-3-hydroxy-heptanoyl-ACP => 6-methyl-trans-hept-2-enoyl-ACP + Water  (cytosol)
   Genes: g.214925.CDS.1408

11. 6-methyl-trans-hept-2-enoyl-ACPNAD+ oxidoreductase (A-specific), EC 1.3.1.9
   6-methyl-trans-hept-2-enoyl-ACP + proton + Nicotinamide adenine dinucleotide - reduced => 6-methyl-heptanoyl-ACP + Nicotinamide adenine dinucleotide  (cytosol)
   Genes: g.214925.CDS.351

12. 6-methyl-heptanoyl-ACPmalonyl-[acyl-carrier-protein] C-acyltransferase (decarboxylating), EC 2.3.1.41
   6-methyl-heptanoyl-ACP + proton + Malonyl-[acyl-carrier protein] => 8-methyl-3-oxo-nonanoyl-ACP + acyl carrier protein + Carbon dioxide  (cytosol)
   Genes: g.214925.CDS.800 and g.214925.CDS.299

13. 8-methyl-3-oxo-nonanoyl-ACPNADP+ oxidoreductase, EC 1.1.1.100
   8-methyl-3-oxo-nonanoyl-ACP + proton + Nicotinamide adenine dinucleotide phosphate - reduced <=> 8-methyl-3-hydroxy-nonanoyl-ACP + Nicotinamide adenine dinucleotide phosphate  (cytosol)
   Genes: g.214925.CDS.1526 or g.214925.CDS.574 or g.214925.CDS.3383 or g.214925.CDS.967

14. 8-methyl-3-hydroxy-nonanoyl-ACP hydro-lyase, EC 4.2.1.59
   8-methyl-3-hydroxy-nonanoyl-ACP => 8-methyl-trans-non-2-enoyl-ACP + Water  (cytosol)
   Genes: g.214925.CDS.1408

15. 8-methyl-trans-non-2-enoyl-ACPNAD+ oxidoreductase (A-specific), EC 1.3.1.9
   8-methyl-trans-non-2-enoyl-ACP + proton + Nicotinamide adenine dinucleotide - reduced => 8-methyl-nonanoyl-ACP + Nicotinamide adenine dinucleotide  (cytosol)
   Genes: g.214925.CDS.351

16. 8-methyl-nonanoyl-ACPmalonyl-[acyl-carrier-protein] C-acyltransferase (decarboxylating), EC 2.3.1.41
   8-methyl-nonanoyl-ACP + proton + Malonyl-[acyl-carrier protein] => 10-methyl-3-oxo-undecanoyl-ACP + acyl carrier protein + Carbon dioxide  (cytosol)
   Genes: g.214925.CDS.800 and g.214925.CDS.299

17. 10-methyl-3-oxo-undecanoyl-ACPNADP+ oxidoreductase, EC 1.1.1.100
   10-methyl-3-oxo-undecanoyl-ACP + proton + Nicotinamide adenine dinucleotide phosphate - reduced <=> 10-methyl-3-hydroxy-undecanoyl-ACP + Nicotinamide adenine dinucleotide phosphate  (cytosol)
   Genes: g.214925.CDS.1526 or g.214925.CDS.574 or g.214925.CDS.967 or g.214925.CDS.3383

18. 10-methyl-3-hydroxy-undecanoyl-ACP hydro-lyase, EC 4.2.1.59
   10-methyl-3-hydroxy-undecanoyl-ACP => 10-methyl-trans-undec-2-enoyl-ACP + Water  (cytosol)
   Genes: g.214925.CDS.1408

19. 10-methyl-trans-undec-2-enoyl-ACPNAD+ oxidoreductase (A-specific), EC 1.3.1.9
   10-methyl-trans-undec-2-enoyl-ACP + proton + Nicotinamide adenine dinucleotide - reduced => 10-methyl-undecanoyl-ACP + Nicotinamide adenine dinucleotide  (cytosol)
   Genes: g.214925.CDS.351

20. 10-methyl-undecanoyl-ACPmalonyl-[acyl-carrier-protein] C-acyltransferase (decarboxylating), EC 2.3.1.41
   10-methyl-undecanoyl-ACP + proton + Malonyl-[acyl-carrier protein] => 12-methyl-3-oxo-tridecanoyl-ACP + acyl carrier protein + Carbon dioxide  (cytosol)
   Genes: g.214925.CDS.299 and g.214925.CDS.800

21. 12-methyl-3-oxo-tridecanoyl-ACPNADP+ oxidoreductase, EC 1.1.1.100
   12-methyl-3-oxo-tridecanoyl-ACP + proton + Nicotinamide adenine dinucleotide phosphate - reduced <=> 12-methyl-3-hydroxy-tridecanoyl-ACP + Nicotinamide adenine dinucleotide phosphate  (cytosol)
   Genes: g.214925.CDS.3383 or g.214925.CDS.967 or g.214925.CDS.574 or g.214925.CDS.1526

22. 12-methyl-3-hydroxy-tridecanoyl-ACP hydro-lyase, EC 4.2.1.59
   12-methyl-3-hydroxy-tridecanoyl-ACP => 12-methyl-trans-tridec-2-enoyl-ACP + Water  (cytosol)
   Genes: g.214925.CDS.1408

23. 12-methyl-trans-tridec-2-enoyl-ACPNAD+ oxidoreductase (A-specific), EC 1.3.1.9
   12-methyl-trans-tridec-2-enoyl-ACP + proton + Nicotinamide adenine dinucleotide - reduced => 12-methyl-tridecanoyl-ACP + Nicotinamide adenine dinucleotide  (cytosol)
   Genes: g.214925.CDS.351

24. 12-methyl-tridecanoyl-ACPmalonyl-[acyl-carrier-protein] C-acyltransferase (decarboxylating), EC 2.3.1.41
   12-methyl-tridecanoyl-ACP + proton + Malonyl-[acyl-carrier protein] => 14-methyl-3-oxo-pentadecanoyl-ACP + acyl carrier protein + Carbon dioxide  (cytosol)
   Genes: g.214925.CDS.800 and g.214925.CDS.299

25. 14-methyl-3-oxo-pentadecanoyl-ACPNADP+ oxidoreductase, EC 1.1.1.100
   14-methyl-3-oxo-pentadecanoyl-ACP + proton + Nicotinamide adenine dinucleotide phosphate - reduced <=> 14-methyl-3-hydroxy-pentadecanoyl-ACP + Nicotinamide adenine dinucleotide phosphate  (cytosol)
   Genes: g.214925.CDS.3383 or g.214925.CDS.967 or g.214925.CDS.574 or g.214925.CDS.1526

26. 14-methyl-3-hydroxy-pentadecanoyl-ACP hydro-lyase, EC 4.2.1.59
   14-methyl-3-hydroxy-pentadecanoyl-ACP => 14-methyl-trans-pentadec-2-enoyl-ACP + Water  (cytosol)
   Genes: g.214925.CDS.1408

27. 14-methyl-trans-pentadec-2-enoyl-ACPNAD+ oxidoreductase (A-specific), EC 1.3.1.9
   14-methyl-trans-pentadec-2-enoyl-ACP + proton + Nicotinamide adenine dinucleotide - reduced => 14-methyl-pentadecanoyl-ACP + Nicotinamide adenine dinucleotide  (cytosol)
   Genes: g.214925.CDS.351

28. 3-methylbutanoyl-ACPmalonyl-[acyl-carrier-protein] C-acyltransferase (decarboxylating), EC 2.3.1.41
   3-methylbutanoyl-ACP,isovaleryl-ACP + proton + Malonyl-[acyl-carrier protein] => 5-methyl-3-oxo-hexanoyl-ACP + acyl carrier protein + Carbon dioxide  (cytosol)
   Genes: g.214925.CDS.800 and g.214925.CDS.299

29. 5-methyl-3-oxo-hexanoyl-ACPNADP+ oxidoreductase, EC 1.1.1.100
   5-methyl-3-oxo-hexanoyl-ACP + proton + Nicotinamide adenine dinucleotide phosphate - reduced <=> 5-methyl-3-hydroxy-hexanoyl-ACP + Nicotinamide adenine dinucleotide phosphate  (cytosol)
   Genes: g.214925.CDS.574 or g.214925.CDS.3383 or g.214925.CDS.967 or g.214925.CDS.1526

30. 5-methyl-3-hydroxy-hexanoyl-ACP hydro-lyase, EC 4.2.1.59
   5-methyl-3-hydroxy-hexanoyl-ACP => 5-methyl-trans-hex-2-enoyl-ACP + Water  (cytosol)
   Genes: g.214925.CDS.1408

31. 5-methyl-trans-hex-2-enoyl-ACPNAD+ oxidoreductase (A-specific), EC 1.3.1.9
   5-methyl-trans-hex-2-enoyl-ACP + proton + Nicotinamide adenine dinucleotide - reduced => 5-methyl-hexanoyl-ACP + Nicotinamide adenine dinucleotide  (cytosol)
   Genes: g.214925.CDS.351

32. 5-methyl-hexanoyl-ACPmalonyl-[acyl-carrier-protein] C-acyltransferase (decarboxylating), EC 2.3.1.41
   5-methyl-hexanoyl-ACP + proton + Malonyl-[acyl-carrier protein] => 7-methyl-3-oxo-octanoyl-ACP + acyl carrier protein + Carbon dioxide  (cytosol)
   Genes: g.214925.CDS.800 and g.214925.CDS.299

33. 7-methyl-3-oxo-octanoyl-ACPNADP+ oxidoreductase, EC 1.1.1.100
   7-methyl-3-oxo-octanoyl-ACP + proton + Nicotinamide adenine dinucleotide phosphate - reduced <=> 7-methyl-3-hydroxy-octanoyl-ACP + Nicotinamide adenine dinucleotide phosphate  (cytosol)
   Genes: g.214925.CDS.1526 or g.214925.CDS.967 or g.214925.CDS.3383 or g.214925.CDS.574

34. 7-methyl-3-hydroxy-octanoyl-ACP hydro-lyase, EC 4.2.1.59
   7-methyl-3-hydroxy-octanoyl-ACP => 7-methyl-trans-oct-2-enoyl-ACP + Water  (cytosol)
   Genes: g.214925.CDS.1408

35. 7-methyl-trans-oct-2-enoyl-ACPNAD+ oxidoreductase (A-specific), EC 1.3.1.9
   7-methyl-trans-oct-2-enoyl-ACP + proton + Nicotinamide adenine dinucleotide - reduced => 7-methyl-octanoyl-ACP + Nicotinamide adenine dinucleotide  (cytosol)
   Genes: g.214925.CDS.351

36. 7-methyl-octanoyl-ACPmalonyl-[acyl-carrier-protein] C-acyltransferase (decarboxylating), EC 2.3.1.41
   7-methyl-octanoyl-ACP + proton + Malonyl-[acyl-carrier protein] => 9-methyl-3-oxo-decanoyl-ACP + acyl carrier protein + Carbon dioxide  (cytosol)
   Genes: g.214925.CDS.800 and g.214925.CDS.299

37. 9-methyl-3-oxo-decanoyl-ACPNADP+ oxidoreductase, EC 1.1.1.100
   9-methyl-3-oxo-decanoyl-ACP + proton + Nicotinamide adenine dinucleotide phosphate - reduced <=> 9-methyl-3-hydroxy-decanoyl-ACP + Nicotinamide adenine dinucleotide phosphate  (cytosol)
   Genes: g.214925.CDS.967 or g.214925.CDS.3383 or g.214925.CDS.574 or g.214925.CDS.1526

38. 9-methyl-3-hydroxy-decanoyl-ACP hydro-lyase, EC 4.2.1.59
   9-methyl-3-hydroxy-decanoyl-ACP => 9-methyl-trans-dec-2-enoyl-ACP + Water  (cytosol)
   Genes: g.214925.CDS.1408

39. 9-methyl-trans-dec-2-enoyl-ACPNAD+ oxidoreductase (A-specific), EC 1.3.1.9
   9-methyl-trans-dec-2-enoyl-ACP + proton + Nicotinamide adenine dinucleotide - reduced => 9-methyl-decanoyl-ACP + Nicotinamide adenine dinucleotide  (cytosol)
   Genes: g.214925.CDS.351

40. 9-methyl-decanoyl-ACPmalonyl-[acyl-carrier-protein] C-acyltransferase (decarboxylating), EC 2.3.1.41
   9-methyl-decanoyl-ACP + proton + Malonyl-[acyl-carrier protein] => 11-methyl-3-oxo-dodecanoyl-ACP + acyl carrier protein + Carbon dioxide  (cytosol)
   Genes: g.214925.CDS.800 and g.214925.CDS.299

41. 11-methyl-3-oxo-dodecanoyl-ACPNADP+ oxidoreductase, EC 1.1.1.100
   11-methyl-3-oxo-dodecanoyl-ACP + proton + Nicotinamide adenine dinucleotide phosphate - reduced <=> 11-methyl-3-hydroxy-dodecanoyl-ACP + Nicotinamide adenine dinucleotide phosphate  (cytosol)
   Genes: g.214925.CDS.1526 or g.214925.CDS.967 or g.214925.CDS.3383 or g.214925.CDS.574

42. 11-methyl-3-hydroxy-dodecanoyl-ACP hydro-lyase, EC 4.2.1.59
   11-methyl-3-hydroxy-dodecanoyl-ACP => 11-methyl-trans-dodec-2-enoyl-ACP + Water  (cytosol)
   Genes: g.214925.CDS.1408

43. 11-methyl-trans-dodec-2-enoyl-ACPNAD+ oxidoreductase (A-specific), EC 1.3.1.9
   11-methyl-trans-dodec-2-enoyl-ACP + proton + Nicotinamide adenine dinucleotide - reduced => 11-methyl-dodecanoyl-ACP + Nicotinamide adenine dinucleotide  (cytosol)
   Genes: g.214925.CDS.351

44. 11-methyl-dodecanoyl-ACPmalonyl-[acyl-carrier-protein] C-acyltransferase (decarboxylating), EC 2.3.1.41
   11-methyl-dodecanoyl-ACP + proton + Malonyl-[acyl-carrier protein] => 13-methyl-3-oxo-tetra-decanoyl-ACP + acyl carrier protein + Carbon dioxide  (cytosol)
   Genes: g.214925.CDS.299 and g.214925.CDS.800

45. 13-methyl-3-oxo-tetra-decanoyl-ACPNADP+ oxidoreductase, EC 1.1.1.100
   13-methyl-3-oxo-tetra-decanoyl-ACP + proton + Nicotinamide adenine dinucleotide phosphate - reduced <=> 13-methyl-3-hydroxy-tetra-decanoyl-ACP + Nicotinamide adenine dinucleotide phosphate  (cytosol)
   Genes: g.214925.CDS.574 or g.214925.CDS.3383 or g.214925.CDS.967 or g.214925.CDS.1526

46. 13-methyl-3-hydroxy-tetra-decanoyl-ACP hydro-lyase, EC 4.2.1.59
   13-methyl-3-hydroxy-tetra-decanoyl-ACP => 13-methyl-trans-tetra-dec-2-enoyl-ACP + Water  (cytosol)
   Genes: g.214925.CDS.1408

47. 13-methyl-trans-tetra-dec-2-enoyl-ACPNAD+ oxidoreductase (A-specific), EC 1.3.1.9
   13-methyl-trans-tetra-dec-2-enoyl-ACP + proton + Nicotinamide adenine dinucleotide - reduced => 13-methyl-tetra-decanoyl-ACP + Nicotinamide adenine dinucleotide  (cytosol)
   Genes: g.214925.CDS.351

48. 13-methyl-tetra-decanoyl-ACPmalonyl-[acyl-carrier-protein] C-acyltransferase (decarboxylating), EC 2.3.1.41
   13-methyl-tetra-decanoyl-ACP + proton + Malonyl-[acyl-carrier protein] => 15-methyl-3-oxo-hexa-decanoyl-ACP + acyl carrier protein + Carbon dioxide  (cytosol)
   Genes: g.214925.CDS.299 and g.214925.CDS.800

49. 15-methyl-3-oxo-hexa-decanoyl-ACPNADP+ oxidoreductase, EC 1.1.1.100
   15-methyl-3-oxo-hexa-decanoyl-ACP + proton + Nicotinamide adenine dinucleotide phosphate - reduced <=> 15-methyl-3-hydroxy-hexa-decanoyl-ACP + Nicotinamide adenine dinucleotide phosphate  (cytosol)
   Genes: g.214925.CDS.1526 or g.214925.CDS.967 or g.214925.CDS.3383 or g.214925.CDS.574

50. 15-methyl-3-hydroxy-hexa-decanoyl-ACP hydro-lyase, EC 4.2.1.59
   15-methyl-3-hydroxy-hexa-decanoyl-ACP => 15-methyl-trans-hexa-dec-2-enoyl-ACP + Water  (cytosol)
   Genes: g.214925.CDS.1408

51. 15-methyl-trans-hexa-dec-2-enoyl-ACPNAD+ oxidoreductase (A-specific), EC 1.3.1.9
   15-methyl-trans-hexa-dec-2-enoyl-ACP + proton + Nicotinamide adenine dinucleotide - reduced => 15-methyl-hexa-decanoyl-ACP + Nicotinamide adenine dinucleotide  (cytosol)
   Genes: g.214925.CDS.351

52. 4-methyl-3-oxo-hexanoyl-ACPmalonyl-[acyl-carrier-protein] C-acyltransferase (decarboxylating), EC 2.3.1.41
   2-methylbutanoyl-ACP,2-methylbutyryl-ACP + proton + Malonyl-[acyl-carrier protein] => 4-methyl-3-oxo-hexanoyl-ACP + acyl carrier protein + Carbon dioxide  (cytosol)
   Genes: g.214925.CDS.800 and g.214925.CDS.299

53. 4-methyl-3-oxo-hexanoyl-ACPNADP+ oxidoreductase, EC 1.1.1.100
   4-methyl-3-oxo-hexanoyl-ACP + proton + Nicotinamide adenine dinucleotide phosphate - reduced <=> 4-methyl-3-hydroxy-hexanoyl-ACP + Nicotinamide adenine dinucleotide phosphate  (cytosol)
   Genes: g.214925.CDS.3383 or g.214925.CDS.967 or g.214925.CDS.574 or g.214925.CDS.1526

54. 4-methyl-3-hydroxy-hexanoyl-ACP hydro-lyase, EC 4.2.1.59
   4-methyl-3-hydroxy-hexanoyl-ACP => 4-methyl-trans-hex-2-enoyl-ACP + Water  (cytosol)
   Genes: g.214925.CDS.1408

55. 4-methyl-trans-hex-2-enoyl-ACPNAD+ oxidoreductase (A-specific), EC 1.3.1.9
   4-methyl-trans-hex-2-enoyl-ACP + proton + Nicotinamide adenine dinucleotide - reduced => 4-methyl-hexanoyl-ACP + Nicotinamide adenine dinucleotide  (cytosol)
   Genes: g.214925.CDS.351

56. 4-methyl-hexanoyl-ACPmalonyl-[acyl-carrier-protein] C-acyltransferase (decarboxylating), EC 2.3.1.41
   4-methyl-hexanoyl-ACP + proton + Malonyl-[acyl-carrier protein] => 6-methyl-3-oxo-octanoyl-ACP + acyl carrier protein + Carbon dioxide  (cytosol)
   Genes: g.214925.CDS.299 and g.214925.CDS.800

57. 6-methyl-3-oxo-octanoyl-ACPNADP+ oxidoreductase, EC 1.1.1.100
   6-methyl-3-oxo-octanoyl-ACP + proton + Nicotinamide adenine dinucleotide phosphate - reduced <=> 6-methyl-3-hydroxy-octanoyl-ACP + Nicotinamide adenine dinucleotide phosphate  (cytosol)
   Genes: g.214925.CDS.967 or g.214925.CDS.3383 or g.214925.CDS.574 or g.214925.CDS.1526

58. 6-methyl-3-hydroxy-octanoyl-ACP hydro-lyase, EC 4.2.1.59
   6-methyl-3-hydroxy-octanoyl-ACP => 6-methyl-trans-oct-2-enoyl-ACP + Water  (cytosol)
   Genes: g.214925.CDS.1408

59. 6-methyl-trans-oct-2-enoyl-ACPNAD+ oxidoreductase (A-specific), EC 1.3.1.9
   6-methyl-trans-oct-2-enoyl-ACP + proton + Nicotinamide adenine dinucleotide - reduced => 6-methyl-octanoyl-ACP + Nicotinamide adenine dinucleotide  (cytosol)
   Genes: g.214925.CDS.351

60. 6-methyl-octanoyl-ACPmalonyl-[acyl-carrier-protein] C-acyltransferase (decarboxylating), EC 2.3.1.41
   6-methyl-octanoyl-ACP + proton + Malonyl-[acyl-carrier protein] => 8-methyl-3-oxo-decanoyl-ACP + acyl carrier protein + Carbon dioxide  (cytosol)
   Genes: g.214925.CDS.299 and g.214925.CDS.800

61. 8-methyl-3-oxo-decanoyl-ACPNADP+ oxidoreductase, EC 1.1.1.100
   8-methyl-3-oxo-decanoyl-ACP + proton + Nicotinamide adenine dinucleotide phosphate - reduced <=> 8-methyl-3-hydroxy-decanoyl-ACP + Nicotinamide adenine dinucleotide phosphate  (cytosol)
   Genes: g.214925.CDS.574 or g.214925.CDS.967 or g.214925.CDS.3383 or g.214925.CDS.1526

62. 8-methyl-3-hydroxy-decanoyl-ACP hydro-lyase, EC 4.2.1.59
   8-methyl-3-hydroxy-decanoyl-ACP => 8-methyl-trans-dec-2-enoyl-ACP + Water  (cytosol)
   Genes: g.214925.CDS.1408

63. 8-methyl-trans-dec-2-enoyl-ACPNAD+ oxidoreductase (A-specific), EC 1.3.1.9
   8-methyl-trans-dec-2-enoyl-ACP + proton + Nicotinamide adenine dinucleotide - reduced => 8-methyl-decanoyl-ACP + Nicotinamide adenine dinucleotide  (cytosol)
   Genes: g.214925.CDS.351

64. 8-methyl-decanoyl-ACPmalonyl-[acyl-carrier-protein] C-acyltransferase (decarboxylating), EC 2.3.1.41
   8-methyl-decanoyl-ACP + proton + Malonyl-[acyl-carrier protein] => 10-methyl-3-oxo-dodecanoyl-ACP + acyl carrier protein + Carbon dioxide  (cytosol)
   Genes: g.214925.CDS.800 and g.214925.CDS.299

65. 10-methyl-3-oxo-dodecanoyl-ACPNADP+ oxidoreductase, EC 1.1.1.100
   10-methyl-3-oxo-dodecanoyl-ACP + proton + Nicotinamide adenine dinucleotide phosphate - reduced <=> 10-methyl-3-hydroxy-dodecanoyl-ACP + Nicotinamide adenine dinucleotide phosphate  (cytosol)
   Genes: g.214925.CDS.1526 or g.214925.CDS.967 or g.214925.CDS.3383 or g.214925.CDS.574

66. 10-methyl-3-hydroxy-dodecanoyl-ACP hydro-lyase, EC 4.2.1.59
   10-methyl-3-hydroxy-dodecanoyl-ACP => 10-methyl-trans-dodec-2-enoyl-ACP + Water  (cytosol)
   Genes: g.214925.CDS.1408

67. 10-methyl-trans-dodec-2-enoyl-ACPNAD+ oxidoreductase (A-specific), EC 1.3.1.9
   10-methyl-trans-dodec-2-enoyl-ACP + proton + Nicotinamide adenine dinucleotide - reduced => 10-methyl-dodecanoyl-ACP + Nicotinamide adenine dinucleotide  (cytosol)
   Genes: g.214925.CDS.351

68. 10-methyl-dodecanoyl-ACPmalonyl-[acyl-carrier-protein] C-acyltransferase (decarboxylating), EC 2.3.1.41
   10-methyl-dodecanoyl-ACP + proton + Malonyl-[acyl-carrier protein] => 12-methyl-3-oxo-tetra-decanoyl-ACP + acyl carrier protein + Carbon dioxide  (cytosol)
   Genes: g.214925.CDS.299 and g.214925.CDS.800

69. 12-methyl-3-oxo-tetra-decanoyl-ACPNADP+ oxidoreductase, EC 1.1.1.100
   12-methyl-3-oxo-tetra-decanoyl-ACP + proton + Nicotinamide adenine dinucleotide phosphate - reduced <=> 12-methyl-3-hydroxy-tetra-decanoyl-ACP + Nicotinamide adenine dinucleotide phosphate  (cytosol)
   Genes: g.214925.CDS.574 or g.214925.CDS.3383 or g.214925.CDS.967 or g.214925.CDS.1526

70. 12-methyl-3-hydroxy-tetra-decanoyl-ACP hydro-lyase, EC 4.2.1.59
   12-methyl-3-hydroxy-tetra-decanoyl-ACP => 12-methyl-trans-tetra-dec-2-enoyl-ACP + Water  (cytosol)
   Genes: g.214925.CDS.1408

Subsystem: Fatty acid synthesis